One subsystem of bin90.mdl (vicru93/Community-scale-metabolic-modelling-in-AD), a genome-scale metabolic model of an organism or community that the file does not name: 8 reactions and 8 genes.
The model file names no subsystems; reactions are grouped by the subsystem or pathway that their identifiers have in BiGG, VMH, KEGG or MetaCyc, so a group may be only a fragment of its pathway.

reaction | equation | compartment | EC | gene rule | PMID
ATP:4-amino-5-hydroxymethyl-2-methylpyrimidine 5-phosphotransferase | ATP + Toxopyrimidine → ADP + H+ + 4-Amino-5-phosphomethyl-2-methylpyrimidine | cytosol | 2.7.1.49 | bin90.fa_assembly.RAST.CDS.1847_mRNA and bin90.fa_assembly.RAST.CDS.1847 | -
ATP:4-amino-2-methyl-5-phosphomethylpyrimidine phosphotransferase | ATP + H+ + 4-Amino-5-phosphomethyl-2-methylpyrimidine → ADP + 4-Amino-2-methyl-5-diphosphomethylpyrimidine | cytosol | 2.7.4.7 | bin90.fa_assembly.RAST.CDS.1847_mRNA and bin90.fa_assembly.RAST.CDS.1847 | -
2-methyl-4-amino-5-hydroxymethylpyrimidine-diphosphate:4-methyl-5-(2-phosphoethyl)-thiazole 2-methyl-4-aminopyridine-5-methenyltransferase | 4-Methyl-5--2-phosphoethyl-thiazole + 4-Amino-2-methyl-5-diphosphomethylpyrimidine → PPi + Thiamine phosphate | cytosol | 2.5.1.3 | bin90.fa_assembly.RAST.CDS.1848_mRNA and bin90.fa_assembly.RAST.CDS.1848 | -
ATP:thiamin-phosphate phosphotransferase | ATP + H+ + Thiamine phosphate → ADP + TPP | cytosol | 2.7.4.16 | bin90.fa_assembly.RAST.CDS.886 and bin90.fa_assembly.RAST.CDS.886_mRNA | -
thiamine-phosphate diphosphorylase | 2 H+ + 4-Amino-2-methyl-5-diphosphomethylpyrimidine + 2-(2-Carboxy-4-methylthiazol-5-yl)ethyl phosphate → CO2 + PPi + Thiamine phosphate | cytosol | 2.5.1.3 | bin90.fa_assembly.RAST.CDS.1848_mRNA and bin90.fa_assembly.RAST.CDS.1848 | -
ATP:4-methyl-5-(2-hydroxyethyl)-thiazole 2-phosphotransferase | ATP + 4-Methyl-5--2-hydroxyethyl-thiazole → ADP + H+ + 4-Methyl-5--2-phosphoethyl-thiazole | cytosol | 2.7.1.50 | bin90.fa_assembly.RAST.CDS.1849 and bin90.fa_assembly.RAST.CDS.1849_mRNA | -
ATP:thiamine diphosphotransferase | Thiamin + ATP → AMP + TPP + H+ | cytosol | 2.7.6.2 | - | -
1-Deoxy-D-xylulose-5-phosphate pyruvate-lyase (carboxylating) | Pyruvate + H+ + Glyceraldehyde3-phosphate → CO2 + 1-deoxy-D-xylulose5-phosphate | cytosol | 2.2.1.7 | - | -

Subsystem: Thiamine metabolism